Valine, leucine, and isoleucine metabolism in Eubacterium limosum KIST612
Subsystem of AGORA2 Eubacterium limosum KIST612, a genome-scale metabolic model of Eubacterium limosum KIST612, version 2.01. It holds 34 reactions and 25 genes.

reaction | equation | compartment | EC | gene rule | PMID
acyl-CoA dehydrogenase (Isobutiryl-CoA) | 2 isobutyryl-CoA(4-) + O2 => 2 2-Methylprop-2-enoyl-CoA + 2 H2O | cytosol | 1.3.8.1 | g.3647.peg.2995 or g.3647.peg.3040 or g.3647.peg.2913 or g.3647.peg.555 | -
dihydroxy-acid dehydratase (2,3-dihydroxy-3-methylbutanoate) | (R)-2,3-Dihydroxy-3-methylbutanoate => 3-methyl-2-oxobutanoate + H2O | cytosol | 4.2.1.9 | 903814.3.2526.peg | -
3-methyl-2-oxobutanoate synthase | 3-Carboxy-3-hydroxy-4-methylpentanoate + CoA + H+ <=> 3-methyl-2-oxobutanoate + Acetyl-CoA + H2O | cytosol | 2.3.3.13, 4.1.3.12 | 903814.3.3693.peg | -
Valine Transaminase | 2-Oxoglutarate + L-valine <=> 3-methyl-2-oxobutanoate + L-glutamate | cytosol | 2.6.1.42, 2.6.1.6 | 903814.3.1666_18.peg or 903814.3.168_18.peg | -
Isoleucine Transaminase | 2-Oxoglutarate + L-isoleucine <=> 3-methyl-2-oxopentanoate + L-glutamate | cytosol | 2.6.1.42 | 903814.3.1666_18.peg or 903814.3.168_18.peg | -
2-oxoisovalerate dehydrogenase (acylating; 3-methyl-2-oxopentanoate) | 3-methyl-2-oxopentanoate + CoA + NAD+ => 2-methylbutanoyl-CoA(4-) + CO2 + NADH | cytosol | 1.2.1.25 | - | -
(S)-2-methylbutanoyl-CoA:oxygen 2,3-oxidoreductase | 2 2-methylbutanoyl-CoA(4-) + O2 => 2 2-methylcrotonoyl-CoA(4-) + 2 H2O | cytosol | 1.3.8.1 | g.3647.peg.2913 or g.3647.peg.3040 or g.3647.peg.2995 or g.3647.peg.555 | -
Leucine Transaminase | 2-Oxoglutarate + L-leucine <=> 4-methyl-2-oxopentanoate + L-glutamate | cytosol | 2.6.1.42, 2.6.1.6, 2.6.1.67 | 903814.3.1666_18.peg or 903814.3.168_18.peg | -
2-oxoisovalerate dehydrogenase (acylating; 4-methyl-2-oxopentaoate) | 4-methyl-2-oxopentanoate + CoA + NAD+ <=> CO2 + Isovaleryl-CoA + NADH | cytosol | 1.2.1.25 | - | -
citramalate synthase | Acetyl-CoA + H2O + Pyruvate => (R)-2-Methylmalate + CoA + H+ | cytosol | - | 903814.3.2530.peg | -
3 hydroxyisobutyrate dehydrogenase | 3-hydroxy-2-methylpropanoate + NAD+ => 2-methyl-3-oxopropanoate + H+ + NADH | cytosol | 1.1.1.31 | g.3647.peg.3950 | -
3-hydroxyisobutyrate dehydrogenase | 3-hydroxy-2-methylpropanoate + NAD+ => H+ + (S)-Methylmalonate semialdehyde + NADH | cytosol | 1.1.1.31 | - | -
(S)-Methylmalonate semialdehyde:NAD+ oxidoreductase (CoA-propanoylating) | CoA + (S)-Methylmalonate semialdehyde + NAD+ => CO2 + NADH + Propanoyl-CoA | cytosol | 1.2.1.27 | - | -
(2R,3S)-3-methylmalate:NAD+ oxidoreductase | D-erythro-3-Methylmalate + NAD+ => 2-Oxobutanoate + CO2 + NADH | cytosol | - | 903814.3.2527.peg | -
(S)-2-Aceto-2-hydroxybutanoate pyruvate-lyase (carboxylating) | 2-Oxobutanoate + Hydroxy ethyl Thiamin diphosphate <=> (S)-2-Aceto-2-hydroxybutanoate + Thiamine diphosphate | cytosol | 2.2.1.6 | 903814.3.2525_6.peg or 903814.3.2574_6.peg or 903814.3.3056_7.peg or 903814.3.3057_6.peg | -
(S)-2-Aceto-2-hydroxybutanoate isomerase | (S)-2-Aceto-2-hydroxybutanoate <=> (R)-3-Hydroxy-3-methyl-2-oxopentanoate | cytosol | 1.1.1.86, 5.4.99.3 | g.3647.peg.1085 or g.3647.peg.1085 | -
(R)-2,3-Dihydroxy-3-methylpentanoate:NADP+ oxidoreductase | (R)-2,3-Dihydroxy-3-methylpentanoate + NADP+ <=> (R)-3-Hydroxy-3-methyl-2-oxopentanoate + H+ + NADPH | cytosol | 1.1.1.86 | g.3647.peg.1085 or g.3647.peg.1085 | -
ketol-acid reductoisomerase (2-Acetolactate) | (S)-2-Aceto-2-hydroxybutanoate + H+ + NADPH <=> (R)-2,3-Dihydroxy-3-methylpentanoate + NADP+ | cytosol | 1.1.1.86 | 903814.3.2531.peg | -
Dihydroxy-acid dehydratase (2,3-dihydroxy-3-methylpentanoate) | (R)-2,3-Dihydroxy-3-methylpentanoate => 3-methyl-2-oxopentanoate + H2O | cytosol | 4.2.1.9 | 903814.3.2526.peg | -
pyruvatethiamin diphosphate acetaldehydetransferase | H+ + Pyruvate + Thiamine diphosphate => CO2 + Hydroxy ethyl Thiamin diphosphate | cytosol | 2.2.1.6 | 903814.3.peg.2525 or 903814.3.peg.2574 or 903814.3.peg.3056 or 903814.3.peg.3057 | -
2-Acetolactate pyruvate-lyase (carboxylating) | (S)-2-Acetolactate + Thiamine diphosphate <=> Hydroxy ethyl Thiamin diphosphate + Pyruvate | cytosol | 2.2.1.6 | 903814.3.2525_6.peg or 903814.3.2574_6.peg or 903814.3.3056_7.peg or 903814.3.3057_6.peg | -
3-isopropylmalate dehydrogenase (EC 1.1.1.85) | 3-Carboxy-2-hydroxy-4-methylpentanoate + NAD+ <=> 3-Carboxy-4-methyl-2-oxopentanoate + H+ + NADH | cytosol | 1.1.1.85 | 903814.3.2527.peg | -
2-Oxo-4-methyl-3-carboxypentanoate decarboxylation | 3-Carboxy-4-methyl-2-oxopentanoate + H+ => 4-methyl-2-oxopentanoate + CO2 | cytosol | 1.1.1.85 | - | -
3-isopropylmalate dehydratase | 3-Carboxy-2-hydroxy-4-methylpentanoate <=> 2-Isopropylmaleate + H2O | cytosol | 4.2.1.33 | 903814.3.2528_16.peg | -
2-isopropylmalate hydratase | 2-Isopropylmaleate + H2O <=> 3-Carboxy-3-hydroxy-4-methylpentanoate | cytosol | 4.2.1.33 | 903814.3.2528_16.peg | -
ketol-acid reductoisomerase (2,3-dihydroxy-3-methylbutanoate) | (R)-2,3-Dihydroxy-3-methylbutanoate + NADP+ <=> (S)-2-Acetolactate + H+ + NADPH | cytosol | 1.1.1.86 | 903814.3.2531.peg | -
(S)-2-Acetolactate isomerase | (S)-2-Acetolactate <=> 2-Oxo-3-hydroxyisovalerate | cytosol | 5.4.99.3, 1.1.1.86 | 903814.3.2531.peg | -
ketol-acid reductoisomerase (2,3-dihydroxy-3-methylbutanoate) | (R)-2,3-Dihydroxy-3-methylbutanoate + NADP+ <=> 2-Oxo-3-hydroxyisovalerate + H+ + NADPH | cytosol | 1.1.1.86 | 903814.3.2531.peg | -
Leucine oxidation by gut bacteria | 2 H2O + 3 L-leucine => CO2 + 2 Isocaproate + Isovalerate, 3-Methylbutanoate + 3 Ammonium | cytosol | - | - | -
L-leucine:NAD+ oxidoreductase(deaminating) irreversible | H2O + L-leucine + NAD+ => 4-methyl-2-oxopentanoate + H+ + NADH + Ammonium | cytosol | - | 903814.3.peg.3199 | -
ile-L[c]:nad[c]+ oxidoreductase(deaminating) irreversible | H2O + L-isoleucine + NAD+ => 3-methyl-2-oxopentanoate + H+ + NADH + Ammonium | cytosol | - | 903814.3.peg.3199 | -
2-Methylacetyl-CoA thiolase | 2-methylacetoacetyl-CoA(4-) + CoA => Acetyl-CoA + Propanoyl-CoA | cytosol | 2.3.1.16 | g.3647.peg.3511 | -
methylmalonate-semialdehyde dehydrogenase (propanol) | CoA + NAD+ + Propanal => H+ + NADH + Propanoyl-CoA | cytosol | 1.2.1.27 | g.3647.peg.3422 | -
Valine oxidation by gut bacteria | 4 H2O + 5 L-valine => CO2 + H+ + 6 Isobutyrate, 2-Methylpropanoate + 5 Ammonium | cytosol | - | - | -

Genes: g.3647.peg.1085, 903814.3.3693.peg, 903814.3.2525_6.peg, 903814.3.2574_6.peg, 903814.3.3056_7.peg, 903814.3.3057_6.peg, 903814.3.peg.2525, 903814.3.peg.2574, 903814.3.peg.3056, 903814.3.peg.3057, g.3647.peg.2913, g.3647.peg.3040, g.3647.peg.2995, g.3647.peg.555, 903814.3.2531.peg, 903814.3.2530.peg, 903814.3.2526.peg, g.3647.peg.3950, 903814.3.1666_18.peg, 903814.3.168_18.peg, 903814.3.2527.peg, 903814.3.2528_16.peg, 903814.3.peg.3199, g.3647.peg.3511, g.3647.peg.3422